One subsystem of Model Exported from COBRA Toolbox (emilpaulitz/PCM), a genome-scale metabolic model of an organism or community that the file does not name: 5 reactions and 3 genes.

reaction | equation | compartment | EC | gene rule | PMID
R11228 | H2O, water + Epoxypheophorbide a <-> Red chlorophyll catabolite | chloroplast | 1.14.15.17 | - | -
primary fluorescent chlorophyll catabolite:ferredoxin oxidoreductase | 2 Oxidized ferredoxin + Primary fluorescent chlorophyll catabolite <-> 2 H+, proton + 2 Reduced ferredoxin + Red chlorophyll catabolite | chloroplast | 1.3.7.12 | At4g37000 | -
pheophorbide-a,ferredoxin:oxygen oxidoreductase (biladiene-forming) | O2, oxygen + 2 H+, proton + 2 Reduced ferredoxin + Pheophorbide a -> 2 Oxidized ferredoxin + Red chlorophyll catabolite | chloroplast | 1.14.15.17 | At3g44880 | -
chlorophyllide magnesium-lyase (pheophorbide-forming) | 4 H+, proton + Chlorophyllide a <-> Magnesium_cation + Pheophorbide a | chloroplast | 4.99.1.10 | At4g11910 | -
Transport of primary fluorescent chlorophyll catabolite to rest of the cell | Primary fluorescent chlorophyll catabolite [chloroplast] -> Primary fluorescent chlorophyll catabolite [cytosol] | several | - | - | -

Subsystem: chlorophyll degradation